16bestgem Ectocarpus sp6 SP: glycolysis V (Pyrococcus)
Organism: Ectocarpus
7 reactions and 46 genes.

reaction | equation | compartment | EC | gene rule | PMID
2PGADEHYDRAT-RXN: 2-Phospho-D-glycerate hydro-lyase | 2-phospho-D-glycerate <-> phosphoenolpyruvate + H2O | cytosol | - | (Ecto_sp6_S_contig237_7324_1 and Ecto_sp6_S_contig157_4334_1) or (Ecto_sp6_S_contig13_2699_1) or (Ecto_sp6_S_contig3_9117_1) or (Ecto_sp6_S_contig63_15166_1) | -
PEPDEPHOS-RXN: ATP:pyruvate O2-phosphotransferase | H+ + phosphoenolpyruvate + ADP -> pyruvate + ATP | cytosol | - | (Ecto_sp6_S_contig33_9892_1) or (Ecto_sp6_S_contig13_2702_1) or (Ecto_sp6_S_contig22_6929_1) or (Ecto_sp6_S_contig12_2033_1) or (Ecto_sp6_S_contig14_3587_1) | -
3PGAREARR-RXN: 2-Phospho-D-glycerate 2,3-phosphomutase | 2-phospho-D-glycerate <-> 3-phospho-D-glycerate | cytosol | - | (Ecto_sp6_S_contig51_13561_1 and Ecto_sp6_S_contig113_1576_1) or (Ecto_sp6_S_contig123_2365_1 and Ecto_sp6_S_contig123_2366_1) or (Ecto_sp6_S_contig48_12942_1) or (Ecto_sp6_S_contig41_11931_1) or (Ecto_sp6_S_contig16_4455_1) or (Ecto_sp6_S_contig51_13561_1) or (Ecto_sp6_S_contig28_8463_1) or (Ecto_sp6_S_contig14_3541_1) or (Ecto_sp6_S_contig42_12062_1) or (Ecto_sp6_S_contig40_11815_1) or (Ecto_sp6_S_contig61_14999_1) | -
F16ALDOLASE-RXN: 1,6-Diphosphofructose aldolase | β-D-fructofuranose 1,6-bisphosphate <-> D-glyceraldehyde 3-phosphate + glycerone phosphate | cytosol | - | (Ecto_sp6_S_contig27_8200_1) or (Ecto_sp6_S_contig64_15276_1) or (Ecto_sp6_S_contig115_1728_1) or (Ecto_sp6_S_contig10_429_1) or (Ecto_sp6_S_contig9_18157_1) or (Ecto_sp6_S_contig39_11072_1) or (Ecto_sp6_S_contig41_11887_1) or (Ecto_sp6_S_contig23_7218_1) or (Ecto_sp6_S_contig104_961_1) or (Ecto_sp6_S_contig10_519_1) or (Ecto_sp6_S_contig41_11887_1 and Ecto_sp6_S_contig9_18157_1) or (Ecto_sp6_S_contig43_12245_1) | -
TRIOSEPISOMERIZATION-RXN: D-Glyceraldehyde-3-phosphate ketol-isomerase | D-glyceraldehyde 3-phosphate <-> glycerone phosphate | cytosol | - | (Ecto_sp6_S_contig43_12181_1) or (Ecto_sp6_S_contig71_16279_1) or (Ecto_sp6_S_contig5_13169_1 and Ecto_sp6_S_contig413_12010_1) or (Ecto_sp6_S_contig413_12010_1) or (Ecto_sp6_S_contig85_17681_1) | -
PGLUCISOM-RXN: beta-D-Glucose 6-phosphate ketol-isomerase | α-D-glucose 6-phosphate <-> β-D-fructofuranose 6-phosphate | cytosol | - | (Ecto_sp6_S_contig276_8315_1 and Ecto_sp6_S_contig8_16970_1) or (Ecto_sp6_S_contig145_3831_1 and Ecto_sp6_S_contig291_8710_1) or (Ecto_sp6_S_contig171_5008_1) or (Ecto_sp6_S_contig8_17175_1) or (Ecto_sp6_S_contig171_5008_1 and Ecto_sp6_S_contig291_8710_1 and Ecto_sp6_S_contig145_3831_1) or (Ecto_sp6_S_contig145_3831_1) or (Ecto_sp6_S_contig291_8710_1) or (Ecto_sp6_S_contig291_8709_1) | -
RXN-17001: ADP:D-glucose 6-phosphotransferase | D-glucopyranose + ADP -> D-glucopyranose 6-phosphate + AMP + H+ | cytosol | - | Ecto_sp6_S_contig6_14686_1 | -